Streptomycin biosynthesis in Thermotoga neapolitana (strain ATCC 49049 / DSM 4359 / NS-E)
Subsystem of Path2Models BMID000000141116, a genome-scale metabolic model of Thermotoga neapolitana (strain ATCC 49049 / DSM 4359 / NS-E). It holds 8 reactions and 16 genes.
The model assigns no subsystems; reactions are grouped by the KEGG pathway of their KEGG reaction, so a group may be only a fragment of its pathway. Arrows are two-way because the pipeline did not curate directions.

1. ATP:D-glucose 6-phosphotransferase, EC 2.7.1.1, 2.7.1.2
   H(+) + beta-D-glucose 6-phosphate(2-) + ADP ⇌ ATP + D-glucopyranose  (intracellular)
   Genes: CTN_1024

2. 1D-myo-inositol-3-phosphate lyase (isomerizing), EC 5.5.1.4
   beta-D-glucose 6-phosphate(2-) ⇌ 1D-myo-inositol 3-phosphate(2-)  (intracellular)
   Genes: CTN_1073 or MetaCyc_GJFG_1105_MONOMER

3. 1D-myo-Inositol 3-phosphate phosphohydrolase, EC 3.1.3.25
   H2O + 1D-myo-inositol 3-phosphate(2-) ⇌ myo-inositol + phosphate  (intracellular)
   Genes: CTN_1078 or MetaCyc_GJFG_1111_MONOMER

4. myo-Inositol:NAD+ 2-oxidoreductase, EC 1.1.1.18
   H(+) + NADH(2-) + 2,4,6/3,5-pentahydroxycyclohexanone ⇌ myo-inositol + NAD(+)  (intracellular)
   Genes: CTN_0255

5. dTDP-6-deoxy-L-talose:NADP+ 4-oxidoreductase, EC 1.1.1.133, 1.1.1.134
   H(+) + dTDP-4-dehydro-6-deoxy-L-mannose(2-) + NADPH ⇌ NADP(+) + dTDP-6-deoxy-beta-L-mannose  (intracellular)
   Genes: CTN_0035 or MetaCyc_GJFG_35_MONOMER

6. dTDP-4-dehydro-6-deoxy-D-glucose 3,5-epimerase, EC 5.1.3.13
   dTDP-4-dehydro-6-deoxy-L-mannose(2-) ⇌ dTDP-4-dehydro-6-deoxy-alpha-D-glucose  (intracellular)
   Genes: CTN_0032 or MetaCyc_GJFG_32_MONOMER

7. dTDPglucose 4,6-hydro-lyase, EC 4.2.1.46
   H2O + dTDP-4-dehydro-6-deoxy-alpha-D-glucose ⇌ dTDP-alpha-D-glucose  (intracellular)
   Genes: CTN_0033 or MetaCyc_GJFG_33_MONOMER

8. dTTP:alpha-D-glucose-1-phosphate thymidylyltransferase, EC 2.7.7.24, 2.7.7.33
   H(+) + diphosphate(3-) + dTDP-alpha-D-glucose ⇌ H(+) + dTTP(3-) + alpha-D-glucose 1-phosphate(2-)  (intracellular)
   Genes: CTN_0031 or CTN_1713 or MetaCyc_GJFG_31_MONOMER or MetaCyc_GJFG_1760_MONOMER